AGORA2 Campylobacter coli 2698: Peptide metabolism
Organism: Campylobacter coli 2698
18 reactions and 2 genes.

- L-alanyl-L-aspartate + H2O <-> L-alanine + L-aspartate in the cytosol. Hydrolysis of L-alanyl-L-aspartate (EC 3.4.11.23), encoded by CCO117_RS03265 or CCO117_RS00720.
- L-alanyl-L-glutamine + H2O <-> L-alanine + L-glutamine in the cytosol. Hydrolysis of L-alanyl-L-glutamine (EC 3.4.11.23), encoded by CCO117_RS03265 or CCO117_RS00720.
- L-alanyl-L-glutamate + H2O <-> L-alanine + L-glutamate in the cytosol. Hydrolysis of L-alanyl-L-glutamate (EC 3.4.11.23), encoded by CCO117_RS03265 or CCO117_RS00720.
- L-alanylglycine + H2O <-> L-alanine + Glycine in the cytosol. Hydrolysis of L-alanylglycine (EC 3.4.11.23), encoded by CCO117_RS03265 or CCO117_RS00720.
- L-alanyl-L-histidine + H2O <-> L-alanine + L-histidine in the cytosol. Hydrolysis of L-alanyl-L-histidine (EC 3.4.11.23), encoded by CCO117_RS03265 or CCO117_RS00720.
- L-alanyl-L-leucine + H2O <-> L-alanine + L-leucine in the cytosol. Hydrolysis of L-alanyl-L-leucine (EC 3.4.11.23), encoded by CCO117_RS03265 or CCO117_RS00720.
- L-alanyl-L-threonine + H2O <-> L-alanine + L-threonine in the cytosol. Hydrolysis of L-alanyl-L-threonine (EC 3.4.11.23), encoded by CCO117_RS03265 or CCO117_RS00720.
- H2O + L-methionyl-L-alanine <-> L-alanine + L-methionine in the cytosol. Hydrolysis of L-methionyl-L-alanine (EC 3.4.11.23), encoded by CCO117_RS03265 or CCO117_RS00720.
- Glycyl-L-methionine + H2O <-> Glycine + L-methionine in the cytosol. Hydrolysis of Glycyl-L-methionine (EC 3.4.11.23), encoded by CCO117_RS03265 or CCO117_RS00720.
- Glycyl-L-asparagine + H2O <-> L-asparagine + Glycine in the cytosol. Hydrolysis of Glycyl-L-asparagine (EC 3.4.11.23), encoded by CCO117_RS03265 or CCO117_RS00720.
- Glycyl-L-aspartate + H2O <-> L-aspartate + Glycine in the cytosol. Hydrolysis of Glycyl-L-aspartate (EC 3.4.11.23), encoded by CCO117_RS03265 or CCO117_RS00720.
- Glycyl-L-glutamine + H2O <-> L-glutamine + Glycine in the cytosol. Hydrolysis of Glycyl-L-glutamine (EC 3.4.11.23), encoded by CCO117_RS03265 or CCO117_RS00720.
- Glycyl-L-glutamate + H2O <-> L-glutamate + Glycine in the cytosol. Hydrolysis of Glycyl-L-glutamate (EC 3.4.11.23), encoded by CCO117_RS03265 or CCO117_RS00720.
- Glycylleucine + H2O <-> Glycine + L-leucine in the cytosol. Hydrolysis of Glycylleucine (EC 3.4.11.2), encoded by CCO117_RS03265 or CCO117_RS00720.
- Glycylphenylalanine + H2O <-> Glycine + L-phenylalanine in the cytosol. Hydrolysis of Glycylphenylalanine (EC 3.4.11.2), encoded by CCO117_RS03265 or CCO117_RS00720.
- Glycylproline + H2O <-> Glycine + L-proline in the cytosol. Hydrolysis of Prolylglycine (EC 3.4.13.18), encoded by CCO117_RS03265 or CCO117_RS00720.
- Glycyl-L-tyrosine + H2O <-> Glycine + L-tyrosine in the cytosol. Hydrolysis of Glycyl-L-tyrosine (EC 3.4.11.23), encoded by CCO117_RS03265 or CCO117_RS00720.
- Gly-Cys + H2O -> L-cysteine + Glycine in the cytosol. Gly-Cys aminopeptidase, encoded by CCO117_RS03265 or CCO117_RS00720.

Genes: CCO117_RS03265, CCO117_RS00720